Transport in Saccharomyces cerevisiae S288C (part 3 of 40)
Subsystem of modelSCE_PH20 (edkerk/pcSecYeastSpecies), a genome-scale metabolic model of Saccharomyces cerevisiae S288C. It holds 9745 reactions and 290 genes.
The model file names no subsystems; reactions are grouped by the subsystem or pathway that their identifiers have in BiGG, VMH, KEGG or MetaCyc, so a group may be only a fragment of its pathway.

556. L-isoleucine transport
   H+ [vacuole] + L-isoleucine [vacuole] => H+ [cytoplasm] + L-isoleucine [cytoplasm]
   Genes: AVT4

557. mannan transport
   mannan [cytoplasm] <=> mannan [endoplasmic reticulum]

558. MIPC transport
   mannosylinositol phosphorylceramide A (C24) [Golgi] <=> mannosylinositol phosphorylceramide A (C24) [endoplasmic reticulum]

559. MIPC transport
   mannosylinositol phosphorylceramide B (C24) [Golgi] <=> mannosylinositol phosphorylceramide B (C24) [endoplasmic reticulum]

560. MIPC transport
   mannosylinositol phosphorylceramide B' (C24) [Golgi] <=> mannosylinositol phosphorylceramide B' (C24) [endoplasmic reticulum]

561. MIPC transport
   mannosylinositol phosphorylceramide C (C24) [Golgi] <=> mannosylinositol phosphorylceramide C (C24) [endoplasmic reticulum]

562. MIPC transport
   mannosylinositol phosphorylceramide D (C24) [Golgi] <=> mannosylinositol phosphorylceramide D (C24) [endoplasmic reticulum]

563. MIPC transport
   mannosylinositol phosphorylceramide A (C26) [Golgi] <=> mannosylinositol phosphorylceramide A (C26) [endoplasmic reticulum]

564. MIPC transport
   mannosylinositol phosphorylceramide B (C26) [Golgi] <=> mannosylinositol phosphorylceramide B (C26) [endoplasmic reticulum]

565. MIPC transport
   mannosylinositol phosphorylceramide B' (C26) [Golgi] <=> mannosylinositol phosphorylceramide B' (C26) [endoplasmic reticulum]

566. MIPC transport
   mannosylinositol phosphorylceramide C (C26) [Golgi] <=> mannosylinositol phosphorylceramide C (C26) [endoplasmic reticulum]

567. MIPC transport
   mannosylinositol phosphorylceramide D (C26) [Golgi] <=> mannosylinositol phosphorylceramide D (C26) [endoplasmic reticulum]

568. NADPH transport
   NADPH [cytoplasm] <=> NADPH [endoplasmic reticulum]

569. NH3 transport
   ammonium [cytoplasm] <=> ammonium [mitochondrion]

570. nicotinamide diffusion
   nicotinamide [cytoplasm] <=> nicotinamide [nucleus]

571. NMN transport
   NMN [extracellular] => NMN [cytoplasm]

572. NMN transport
   NMN [cytoplasm] <=> NMN [nucleus]

573. NMN transport
   NMN [cytoplasm] <=> NMN [peroxisome]

574. O2 transport
   oxygen [cytoplasm] <=> oxygen [endoplasmic reticulum]

575. O2 transport
   oxygen [cytoplasm] <=> oxygen [mitochondrion]

576. O2 transport
   oxygen [extracellular] <=> oxygen [cytoplasm]

577. O2 transport
   oxygen [cytoplasm] <=> oxygen [peroxisome]

578. octadecanoate (n-C18:0) transport
   stearate [extracellular] <=> stearate [cytoplasm]

579. octadecanoate (n-C18:0) transport
   stearate [cytoplasm] => stearate [peroxisome]
   Genes: PXA2 and PXA1

580. octadecanoate (n-C18:0) transport
   stearate [peroxisome] => stearate [cytoplasm]
   Genes: PXA2 and PXA1

581. stearate transport, cytoplasm-ER membrane
   stearate [cytoplasm] <=> stearate [endoplasmic reticulum membrane]

582. octadecanoate (n-C18:0) transport, cytoplasm-lipid particle
   stearate [cytoplasm] <=> stearate [lipid particle]

583. stearate transport, cell envelope-cytoplasm
   stearate [cell envelope] <=> stearate [cytoplasm]

584. stearate transport, mitochondrial membrane-cytoplasm
   stearate [mitochondrial membrane] <=> stearate [cytoplasm]

585. oxaloacetate transport
   oxaloacetate [cytoplasm] <=> oxaloacetate [extracellular]

586. oxidized glutathione uniport
   glutathione disulfide [extracellular] => glutathione disulfide [cytoplasm]
   Genes: OPT1

587. transport GSSG from c to er
   glutathione disulfide [cytoplasm] <=> glutathione disulfide [endoplasmic reticulum]

588. oxidized thioredoxin transport
   TRX1 disulphide [cytoplasm] <=> TRX1 disulphide [peroxisome]

589. palmitoyl-CoA transport
   palmitoyl-CoA [cytoplasm] <=> palmitoyl-CoA [endoplasmic reticulum]

590. panthetheine 4'-phosphate transport
   pantetheine 4'-phosphate [cytoplasm] <=> pantetheine 4'-phosphate [mitochondrion]

591. PAP uniport
   adenosine 3',5'-bismonophosphate [extracellular] <=> adenosine 3',5'-bismonophosphate [cytoplasm]

592. adenosine 3',5'-bisphosphate transport
   adenosine 3',5'-bismonophosphate [cytoplasm] => adenosine 3',5'-bismonophosphate [mitochondrion]
   Genes: MRX21

593. adenosine 3',5'-bisphosphate transport
   adenosine 3',5'-bismonophosphate [mitochondrion] => adenosine 3',5'-bismonophosphate [cytoplasm]
   Genes: MRX21

594. phenylacetaldehyde transport
   phenylacetaldehyde [cytoplasm] <=> phenylacetaldehyde [extracellular]

595. phenylacetaldehyde transport
   phenylacetaldehyde [cytoplasm] <=> phenylacetaldehyde [mitochondrion]

596. phosphate transport
   phosphate [cytoplasm] => phosphate [vacuole]
   Genes: PHO91

597. phosphate transport
   phosphate [vacuole] => phosphate [cytoplasm]
   Genes: PHO91

598. protoporphyrinogen IX transport
   protoporphyrinogen [cytoplasm] <=> protoporphyrinogen [mitochondrion]

599. PRPP transport
   PRPP [cytoplasm] <=> PRPP [mitochondrion]

600. pyrophosphate transport
   diphosphate [cytoplasm] <=> diphosphate [mitochondrion]

601. quinolinate transport
   quinolinate [cytoplasm] <=> quinolinate [mitochondrion]

602. reduced thioredoxin transport
   TRX1 [cytoplasm] <=> TRX1 [peroxisome]

603. riboflavin transport
   riboflavin [extracellular] => riboflavin [cytoplasm]
   Genes: MCH5

604. riboflavin transport
   riboflavin [cytoplasm] => riboflavin [mitochondrion]

605. ribose transporter
   D-ribose [extracellular] => D-ribose [cytoplasm]
   Genes: HXT7

606. ribose transporter
   D-ribose [extracellular] => D-ribose [cytoplasm]
   Genes: HXT4

607. squalene transport
   squalene [cytoplasm] <=> squalene [endoplasmic reticulum]

608. squalene-2,3-epoxide transport
   (S)-2,3-epoxysqualene [endoplasmic reticulum] <=> (S)-2,3-epoxysqualene [cytoplasm]

609. succinate transport
   succinate [extracellular] <=> succinate [cytoplasm]

610. succinate transport
   phosphate [mitochondrion] + succinate [cytoplasm] => phosphate [cytoplasm] + succinate [mitochondrion]
   Genes: DIC1

611. succinate-fumarate transport
   fumarate [mitochondrion] + succinate [cytoplasm] => fumarate [cytoplasm] + succinate [mitochondrion]
   Genes: SFC1

612. thymidine transport
   thymidine [extracellular] <=> thymidine [cytoplasm]

613. tryptophol transport
   tryptophol [cytoplasm] <=> tryptophol [extracellular]

614. tryptophol transport
   tryptophol [cytoplasm] <=> tryptophol [mitochondrion]

615. water diffusion
   H2O [cytoplasm] => H2O [endoplasmic reticulum]
   Genes: AQY2

616. water diffusion
   H2O [endoplasmic reticulum] => H2O [cytoplasm]
   Genes: AQY2

617. water diffusion
   H2O [cytoplasm] => H2O [endoplasmic reticulum]
   Genes: AQY1

618. water diffusion
   H2O [endoplasmic reticulum] => H2O [cytoplasm]
   Genes: AQY1

619. water diffusion
   H2O [cytoplasm] <=> H2O [Golgi]

620. water diffusion
   H2O [cytoplasm] <=> H2O [mitochondrion]

621. water diffusion
   H2O [cytoplasm] <=> H2O [nucleus]

622. water diffusion
   H2O [cytoplasm] <=> H2O [peroxisome]

623. water diffusion
   H2O [cytoplasm] <=> H2O [vacuole]

624. xanthine transport
   9H-xanthine [extracellular] <=> 9H-xanthine [cytoplasm]

625. xanthosine transport
   xanthosine [extracellular] => xanthosine [cytoplasm]

626. coenzyme A: cytoplasm to LP
   CoA [cytoplasm] <=> CoA [lipid particle]

627. proton leak
   H+ [cytoplasm] => H+ [mitochondrion]

628. 14-demethyllanosterol transport
   14-demethyllanosterol [extracellular] <=> 14-demethyllanosterol [cytoplasm]

629. ergosta-5,7,22,24(28)-tetraen-3beta-ol transport
   ergosta-5,7,22,24(28)-tetraen-3beta-ol [extracellular] <=> ergosta-5,7,22,24(28)-tetraen-3beta-ol [cytoplasm]

630. ergosta-5,6,22,24,(28)-tetraen-3beta-ol transport
   ergosta-5,7,22,24(28)-tetraen-3beta-ol [cytoplasm] <=> ergosta-5,7,22,24(28)-tetraen-3beta-ol [endoplasmic reticulum]

631. octanoate (n-C8:0) transport
   octanoate [extracellular] <=> octanoate [cytoplasm]

632. fatty acid transport
   octanoate [cytoplasm] <=> octanoate [peroxisome]

633. decanoate (n-C10:0) transport
   decanoate [extracellular] <=> decanoate [cytoplasm]

634. fatty acid transport
   decanoate [cytoplasm] <=> decanoate [peroxisome]

635. laurate (n-C12:0) transport
   laurate [extracellular] <=> laurate [cytoplasm]

636. fatty acid transport
   laurate [cytoplasm] => laurate [peroxisome]
   Genes: PXA2 and PXA1

637. fatty acid transport
   laurate [peroxisome] => laurate [cytoplasm]
   Genes: PXA2 and PXA1

638. laurate transport, cytoplasm-ER membrane
   laurate [cytoplasm] <=> laurate [endoplasmic reticulum membrane]

639. laurate transport, ER membrane-lipid particle
   laurate [endoplasmic reticulum membrane] <=> laurate [lipid particle]

640. octadecenoate (n-C18:1) transport
   oleate [extracellular] <=> oleate [cytoplasm]

641. octadecenoate (n-C18:1) transport, cytoplasm-peroxisome
   oleate [cytoplasm] => oleate [peroxisome]
   Genes: PXA2 and PXA1

642. octadecenoate (n-C18:1) transport, cytoplasm-peroxisome
   oleate [peroxisome] => oleate [cytoplasm]
   Genes: PXA2 and PXA1

643. oleate transport, cytoplasm-ER membrane
   oleate [cytoplasm] <=> oleate [endoplasmic reticulum membrane]

644. oleate transporting out er
   oleate [endoplasmic reticulum] <=> oleate [endoplasmic reticulum membrane]

645. octadecenoate (n-C18:1) transport, cytoplasm-lipid particle
   oleate [cytoplasm] <=> oleate [lipid particle]

646. oleate transport, cell envelope-cytoplasm
   oleate [cell envelope] <=> oleate [cytoplasm]

647. oleate transport
   oleate [cytoplasm] <=> oleate [mitochondrion]

648. fatty acyl-CoA transport via ABC system (C12:0)
   H2O [cytoplasm] + ATP [cytoplasm] + lauroyl-CoA [cytoplasm] => H+ [cytoplasm] + phosphate [cytoplasm] + ADP [cytoplasm] + lauroyl-CoA [peroxisome]
   Genes: PXA2 and PXA1

649. fatty acyl-CoA transport via ABC system (C14:0)
   H2O [cytoplasm] + ATP [cytoplasm] + myristoyl-CoA [cytoplasm] => H+ [cytoplasm] + phosphate [cytoplasm] + ADP [cytoplasm] + myristoyl-CoA [peroxisome]
   Genes: PXA2 and PXA1

650. fatty acyl-CoA transport via ABC system (C16:0)
   H2O [cytoplasm] + ATP [cytoplasm] + palmitoyl-CoA [cytoplasm] => H+ [cytoplasm] + phosphate [cytoplasm] + ADP [cytoplasm] + palmitoyl-CoA [peroxisome]
   Genes: PXA2 and PXA1

651. fatty acyl-CoA transport via ABC system (C16:1)
   H2O [cytoplasm] + ATP [cytoplasm] + palmitoleoyl-CoA(4-) [cytoplasm] => H+ [cytoplasm] + phosphate [cytoplasm] + ADP [cytoplasm] + palmitoleoyl-CoA(4-) [peroxisome]
   Genes: PXA2 and PXA1

652. fatty acyl-CoA transport via ABC system (C18:0)
   H2O [cytoplasm] + ATP [cytoplasm] + stearoyl-CoA [cytoplasm] => H+ [cytoplasm] + phosphate [cytoplasm] + ADP [cytoplasm] + stearoyl-CoA [peroxisome]
   Genes: PXA2 and PXA1

653. fatty acyl-CoA transport via ABC system (C18:1)
   H2O [cytoplasm] + ATP [cytoplasm] + oleoyl-CoA [cytoplasm] => H+ [cytoplasm] + phosphate [cytoplasm] + ADP [cytoplasm] + oleoyl-CoA [peroxisome]
   Genes: PXA2 and PXA1

654. malonyl-CoA transport, cytoplasm-ER membrane
   malonyl-CoA [cytoplasm] <=> malonyl-CoA [endoplasmic reticulum membrane]

655. lauroyl-CoA transport, cytoplasm-ER membrane
   lauroyl-CoA [cytoplasm] <=> lauroyl-CoA [endoplasmic reticulum membrane]

656. myristoyl-CoA transport, cytoplasm-ER membrane
   myristoyl-CoA [cytoplasm] <=> myristoyl-CoA [endoplasmic reticulum membrane]

657. palmitoyl-CoA transport, cytoplasm-ER membrane
   palmitoyl-CoA [cytoplasm] <=> palmitoyl-CoA [endoplasmic reticulum membrane]

658. palmitoleoyl-CoA transport, cytoplasm-ER membrane
   palmitoleoyl-CoA(4-) [cytoplasm] <=> palmitoleoyl-CoA(4-) [endoplasmic reticulum membrane]

659. stearoyl-CoA transport, cytoplasm-ER membrane
   stearoyl-CoA [cytoplasm] <=> stearoyl-CoA [endoplasmic reticulum membrane]

660. oleoyl-CoA transport, cytoplasm-ER membrane
   oleoyl-CoA [cytoplasm] <=> oleoyl-CoA [endoplasmic reticulum membrane]

661. H+ transport, cytoplasm-ER membrane
   H+ [cytoplasm] <=> H+ [endoplasmic reticulum membrane]

662. H2O transport, cytoplasm-ER membrane
   H2O [cytoplasm] => H2O [endoplasmic reticulum membrane]
   Genes: AQY2

663. H2O transport, cytoplasm-ER membrane
   H2O [endoplasmic reticulum membrane] => H2O [cytoplasm]
   Genes: AQY2

664. H2O transport, cytoplasm-ER membrane
   H2O [cytoplasm] => H2O [endoplasmic reticulum membrane]
   Genes: AQY1

665. H2O transport, cytoplasm-ER membrane
   H2O [endoplasmic reticulum membrane] => H2O [cytoplasm]
   Genes: AQY1

666. CO2 transport, cytoplasm-ER membrane
   CO2 [cytoplasm] <=> CO2 [endoplasmic reticulum membrane]

667. coenzyme A transport, cytoplasm-ER membrane
   CoA [cytoplasm] <=> CoA [endoplasmic reticulum membrane]

668. NADPH transport, cytoplasm-ER membrane
   NADPH [cytoplasm] <=> NADPH [endoplasmic reticulum membrane]

669. O2 transport, cytoplasm-ER membrane
   oxygen [cytoplasm] <=> oxygen [endoplasmic reticulum membrane]

670. NADH transport, cytoplasm-ER membrane
   NADH [cytoplasm] <=> NADH [endoplasmic reticulum membrane]

671. NAD transport, cytoplasm-ER membrane
   NAD [cytoplasm] <=> NAD [endoplasmic reticulum membrane]

672. glycerol 3-phosphate transport, cytoplasm-ER membrane
   glycerol 3-phosphate [cytoplasm] <=> glycerol 3-phosphate [endoplasmic reticulum membrane]

673. diphosphate transport, cytoplasm-ER membrane
   diphosphate [cytoplasm] <=> diphosphate [endoplasmic reticulum membrane]

674. phosphate transport, cytoplasm-ER membrane
   phosphate [cytoplasm] <=> phosphate [endoplasmic reticulum membrane]

675. CDP transport, cytoplasm-ER membrane
   CDP [cytoplasm] <=> CDP [endoplasmic reticulum membrane]

676. CMP transport, cytoplasm-ER membrane
   CMP [cytoplasm] <=> CMP [endoplasmic reticulum membrane]

677. CDP-ethanolamine transport, cytoplasm-ER membrane
   CDP-ethanolamine [cytoplasm] <=> CDP-ethanolamine [endoplasmic reticulum membrane]

678. CDP-choline transport, cytoplasm-ER membrane
   CDP-choline [cytoplasm] <=> CDP-choline [endoplasmic reticulum membrane]

679. ATP transport, cytoplasm-ER membrane
   ATP [cytoplasm] <=> ATP [endoplasmic reticulum membrane]

680. AMP transport, cytoplasm-ER membrane
   AMP [cytoplasm] <=> AMP [endoplasmic reticulum membrane]

681. 1-phosphatidyl-1D-myo-inositol (1-16:0, 2-16:1) transport, cytoplasm-ER membrane
   1-phosphatidyl-1D-myo-inositol (1-16:0, 2-16:1) [cytoplasm] <=> 1-phosphatidyl-1D-myo-inositol (1-16:0, 2-16:1) [endoplasmic reticulum membrane]

682. 1-phosphatidyl-1D-myo-inositol (1-16:0, 2-16:1) transport, ER membrane-Golgi membrane
   1-phosphatidyl-1D-myo-inositol (1-16:0, 2-16:1) [endoplasmic reticulum membrane] <=> 1-phosphatidyl-1D-myo-inositol (1-16:0, 2-16:1) [Golgi membrane]

683. inositolphosphotransferase (PI (1-16:0, 2-16:1) MIPC-A (C24))
   mannosylinositol phosphorylceramide A (C24) [Golgi] + 1-phosphatidyl-1D-myo-inositol (1-16:0, 2-16:1) [Golgi membrane] => inositol phosphomannosylinositol phosphoceramide A (C24) [Golgi] + diglyceride (1-16:0, 2-16:1) [Golgi membrane]
   Genes: IPT1

684. inositol phosphomannosylinositol phosphoceramide A (C24) [Golgi] SLIME rxn
   inositol phosphomannosylinositol phosphoceramide A (C24) [Golgi] => 0.284483 C18:0 chain [cytoplasm] + 0.368644 C24:0 chain [cytoplasm] + 1.29853 inositol phosphomannosylinositol phosphoceramide backbone [Golgi]

685. inositol phosphomannosylinositol phosphoceramide transport
   inositol phosphomannosylinositol phosphoceramide backbone [Golgi] => inositol phosphomannosylinositol phosphoceramide backbone [cytoplasm]

686. M(IP)2C transport
   inositol phosphomannosylinositol phosphoceramide A (C24) [Golgi] <=> inositol phosphomannosylinositol phosphoceramide A (C24) [endoplasmic reticulum]

687. inositolphosphotransferase (PI (1-16:0, 2-16:1) MIPC-A (C26))
   mannosylinositol phosphorylceramide A (C26) [Golgi] + 1-phosphatidyl-1D-myo-inositol (1-16:0, 2-16:1) [Golgi membrane] => inositol phosphomannosylinositol phosphoceramide A (C26) [Golgi] + diglyceride (1-16:0, 2-16:1) [Golgi membrane]
   Genes: IPT1

688. inositol phosphomannosylinositol phosphoceramide A (C26) [Golgi] SLIME rxn
   inositol phosphomannosylinositol phosphoceramide A (C26) [Golgi] => 0.284483 C18:0 chain [cytoplasm] + 0.396698 C26:0 chain [cytoplasm] + 1.32658 inositol phosphomannosylinositol phosphoceramide backbone [Golgi]

689. M(IP)2C transport
   inositol phosphomannosylinositol phosphoceramide A (C26) [Golgi] <=> inositol phosphomannosylinositol phosphoceramide A (C26) [endoplasmic reticulum]

690. inositolphosphotransferase (PI (1-16:0, 2-16:1) MIPC-B' (C24))
   mannosylinositol phosphorylceramide B' (C24) [Golgi] + 1-phosphatidyl-1D-myo-inositol (1-16:0, 2-16:1) [Golgi membrane] => inositol phosphomannosylinositol phosphoceramide B' (C24) [Golgi] + diglyceride (1-16:0, 2-16:1) [Golgi membrane]
   Genes: IPT1

691. inositol phosphomannosylinositol phosphoceramide B' (C24) [Golgi] SLIME rxn
   inositol phosphomannosylinositol phosphoceramide B' (C24) [Golgi] => 0.284483 C18:0 chain [cytoplasm] + 0.368644 C24:0 chain [cytoplasm] + 1.31453 inositol phosphomannosylinositol phosphoceramide backbone [Golgi]

692. M(IP)2C transport
   inositol phosphomannosylinositol phosphoceramide B' (C24) [Golgi] <=> inositol phosphomannosylinositol phosphoceramide B' (C24) [endoplasmic reticulum]

693. inositolphosphotransferase (PI (1-16:0, 2-16:1) MIPC-B' (C26))
   mannosylinositol phosphorylceramide B' (C26) [Golgi] + 1-phosphatidyl-1D-myo-inositol (1-16:0, 2-16:1) [Golgi membrane] => inositol phosphomannosylinositol phosphoceramide B' (C26) [Golgi] + diglyceride (1-16:0, 2-16:1) [Golgi membrane]
   Genes: IPT1

694. inositol phosphomannosylinositol phosphoceramide B' (C26) [Golgi] SLIME rxn
   inositol phosphomannosylinositol phosphoceramide B' (C26) [Golgi] => 0.284483 C18:0 chain [cytoplasm] + 0.396698 C26:0 chain [cytoplasm] + 1.34258 inositol phosphomannosylinositol phosphoceramide backbone [Golgi]

695. M(IP)2C transport
   inositol phosphomannosylinositol phosphoceramide B' (C26) [Golgi] <=> inositol phosphomannosylinositol phosphoceramide B' (C26) [endoplasmic reticulum]

696. inositolphosphotransferase (PI (1-16:0, 2-16:1) MIPC-B (C24))
   mannosylinositol phosphorylceramide B (C24) [Golgi] + 1-phosphatidyl-1D-myo-inositol (1-16:0, 2-16:1) [Golgi membrane] => inositol phosphomannosylinositol phosphoceramide B (C24) [Golgi] + diglyceride (1-16:0, 2-16:1) [Golgi membrane]
   Genes: IPT1

697. inositol phosphomannosylinositol phosphoceramide B (C24) [Golgi] SLIME rxn
   inositol phosphomannosylinositol phosphoceramide B (C24) [Golgi] => 0.284483 C18:0 chain [cytoplasm] + 0.368644 C24:0 chain [cytoplasm] + 1.31453 inositol phosphomannosylinositol phosphoceramide backbone [Golgi]

698. M(IP)2C transport
   inositol phosphomannosylinositol phosphoceramide B (C24) [Golgi] <=> inositol phosphomannosylinositol phosphoceramide B (C24) [endoplasmic reticulum]

699. inositolphosphotransferase (PI (1-16:0, 2-16:1) MIPC-B (C26))
   mannosylinositol phosphorylceramide B (C26) [Golgi] + 1-phosphatidyl-1D-myo-inositol (1-16:0, 2-16:1) [Golgi membrane] => inositol phosphomannosylinositol phosphoceramide B (C26) [Golgi] + diglyceride (1-16:0, 2-16:1) [Golgi membrane]
   Genes: IPT1

700. inositol phosphomannosylinositol phosphoceramide B (C26) [Golgi] SLIME rxn
   inositol phosphomannosylinositol phosphoceramide B (C26) [Golgi] => 0.284483 C18:0 chain [cytoplasm] + 0.396698 C26:0 chain [cytoplasm] + 1.34258 inositol phosphomannosylinositol phosphoceramide backbone [Golgi]

701. M(IP)2C transport
   inositol phosphomannosylinositol phosphoceramide B (C26) [Golgi] <=> inositol phosphomannosylinositol phosphoceramide B (C26) [endoplasmic reticulum]

702. inositolphosphotransferase (PI (1-16:0, 2-16:1) MIPC-C (C24))
   mannosylinositol phosphorylceramide C (C24) [Golgi] + 1-phosphatidyl-1D-myo-inositol (1-16:0, 2-16:1) [Golgi membrane] => inositol phosphomannosylinositol phosphoceramide C (C24) [Golgi] + diglyceride (1-16:0, 2-16:1) [Golgi membrane]
   Genes: IPT1

703. inositol phosphomannosylinositol phosphoceramide C (C24) [Golgi] SLIME rxn
   inositol phosphomannosylinositol phosphoceramide C (C24) [Golgi] => 0.284483 C18:0 chain [cytoplasm] + 0.368644 C24:0 chain [cytoplasm] + 1.33053 inositol phosphomannosylinositol phosphoceramide backbone [Golgi]

704. M(IP)2C transport
   inositol phosphomannosylinositol phosphoceramide C (C24) [Golgi] <=> inositol phosphomannosylinositol phosphoceramide C (C24) [endoplasmic reticulum]

705. inositolphosphotransferase (PI (1-16:0, 2-16:1) MIPC-C (C26))
   mannosylinositol phosphorylceramide C (C26) [Golgi] + 1-phosphatidyl-1D-myo-inositol (1-16:0, 2-16:1) [Golgi membrane] => inositol phosphomannosylinositol phosphoceramide C (C26) [Golgi] + diglyceride (1-16:0, 2-16:1) [Golgi membrane]
   Genes: IPT1

706. inositol phosphomannosylinositol phosphoceramide C (C26) [Golgi] SLIME rxn
   inositol phosphomannosylinositol phosphoceramide C (C26) [Golgi] => 0.284483 C18:0 chain [cytoplasm] + 0.396698 C26:0 chain [cytoplasm] + 1.35858 inositol phosphomannosylinositol phosphoceramide backbone [Golgi]

707. M(IP)2C transport
   inositol phosphomannosylinositol phosphoceramide C (C26) [Golgi] <=> inositol phosphomannosylinositol phosphoceramide C (C26) [endoplasmic reticulum]

708. inositolphosphotransferase (PI (1-16:0, 2-16:1) MIPC-D (C24))
   mannosylinositol phosphorylceramide D (C24) [Golgi] + 1-phosphatidyl-1D-myo-inositol (1-16:0, 2-16:1) [Golgi membrane] => inositol phosphomannosylinositol phosphoceramide D (C24) [Golgi] + diglyceride (1-16:0, 2-16:1) [Golgi membrane]
   Genes: IPT1

709. inositol phosphomannosylinositol phosphoceramide D (C24) [Golgi] SLIME rxn
   inositol phosphomannosylinositol phosphoceramide D (C24) [Golgi] => 0.284483 C18:0 chain [cytoplasm] + 0.368644 C24:0 chain [cytoplasm] + 1.34653 inositol phosphomannosylinositol phosphoceramide backbone [Golgi]

710. M(IP)2C transport
   inositol phosphomannosylinositol phosphoceramide D (C24) [Golgi] <=> inositol phosphomannosylinositol phosphoceramide D (C24) [endoplasmic reticulum]

711. inositolphosphotransferase (PI (1-16:0, 2-16:1) MIPC-D (C26))
   mannosylinositol phosphorylceramide D (C26) [Golgi] + 1-phosphatidyl-1D-myo-inositol (1-16:0, 2-16:1) [Golgi membrane] => inositol phosphomannosylinositol phosphoceramide D (C26) [Golgi] + diglyceride (1-16:0, 2-16:1) [Golgi membrane]
   Genes: IPT1

712. inositol phosphomannosylinositol phosphoceramide D (C26) [Golgi] SLIME rxn
   inositol phosphomannosylinositol phosphoceramide D (C26) [Golgi] => 0.284483 C18:0 chain [cytoplasm] + 0.396698 C26:0 chain [cytoplasm] + 1.37458 inositol phosphomannosylinositol phosphoceramide backbone [Golgi]

713. M(IP)2C transport
   inositol phosphomannosylinositol phosphoceramide D (C26) [Golgi] <=> inositol phosphomannosylinositol phosphoceramide D (C26) [endoplasmic reticulum]

714. IPC synthase (PI (1-16:0, 2-16:1) ceramide-1 (C24))
   ceramide-1 (C24) [Golgi] + 1-phosphatidyl-1D-myo-inositol (1-16:0, 2-16:1) [Golgi membrane] => inositol-P-ceramide A (C24) [Golgi] + diglyceride (1-16:0, 2-16:1) [Golgi membrane]
   Genes: KEI1 and AUR1

715. inositol-P-ceramide A (C24) [Golgi] SLIME rxn
   inositol-P-ceramide A (C24) [Golgi] => 0.894264 inositol-P-ceramide backbone [Golgi] + 0.284483 C18:0 chain [cytoplasm] + 0.368644 C24:0 chain [cytoplasm]

716. IPC transport
   inositol-P-ceramide A (C24) [Golgi] <=> inositol-P-ceramide A (C24) [endoplasmic reticulum]

717. IPC synthase (PI (1-16:0, 2-16:1) ceramide-1 (C26))
   ceramide-1 (C26) [Golgi] + 1-phosphatidyl-1D-myo-inositol (1-16:0, 2-16:1) [Golgi membrane] => inositol-P-ceramide A (C26) [Golgi] + diglyceride (1-16:0, 2-16:1) [Golgi membrane]
   Genes: KEI1 and AUR1

718. inositol-P-ceramide A (C26) [Golgi] SLIME rxn
   inositol-P-ceramide A (C26) [Golgi] => 0.922318 inositol-P-ceramide backbone [Golgi] + 0.284483 C18:0 chain [cytoplasm] + 0.396698 C26:0 chain [cytoplasm]

719. IPC transport
   inositol-P-ceramide A (C26) [Golgi] <=> inositol-P-ceramide A (C26) [endoplasmic reticulum]

720. IPC synthase (PI (1-16:0, 2-16:1) ceramide-2 (C24))
   ceramide-2 (C24) [Golgi] + 1-phosphatidyl-1D-myo-inositol (1-16:0, 2-16:1) [Golgi membrane] => inositol-P-ceramide B (C24) [Golgi] + diglyceride (1-16:0, 2-16:1) [Golgi membrane]
   Genes: KEI1 and AUR1

721. inositol-P-ceramide B (C24) [Golgi] SLIME rxn
   inositol-P-ceramide B (C24) [Golgi] => 0.910264 inositol-P-ceramide backbone [Golgi] + 0.284483 C18:0 chain [cytoplasm] + 0.368644 C24:0 chain [cytoplasm]

722. IPC transport
   inositol-P-ceramide B (C24) [Golgi] <=> inositol-P-ceramide B (C24) [endoplasmic reticulum]

723. IPC synthase (PI (1-16:0, 2-16:1) ceramide-2 (C26))
   ceramide-2 (C26) [Golgi] + 1-phosphatidyl-1D-myo-inositol (1-16:0, 2-16:1) [Golgi membrane] => inositol-P-ceramide B (C26) [Golgi] + diglyceride (1-16:0, 2-16:1) [Golgi membrane]
   Genes: KEI1 and AUR1

724. inositol-P-ceramide B (C26) [Golgi] SLIME rxn
   inositol-P-ceramide B (C26) [Golgi] => 0.938317 inositol-P-ceramide backbone [Golgi] + 0.284483 C18:0 chain [cytoplasm] + 0.396698 C26:0 chain [cytoplasm]

725. IPC transport
   inositol-P-ceramide B (C26) [Golgi] <=> inositol-P-ceramide B (C26) [endoplasmic reticulum]

726. IPC synthase (PI (1-16:0, 2-16:1) ceramide-4 (C24))
   ceramide-4 (C24) [Golgi] + 1-phosphatidyl-1D-myo-inositol (1-16:0, 2-16:1) [Golgi membrane] => inositol-P-ceramide D (C24) [Golgi] + diglyceride (1-16:0, 2-16:1) [Golgi membrane]
   Genes: KEI1 and AUR1

727. inositol-P-ceramide D (C24) [Golgi] SLIME rxn
   inositol-P-ceramide D (C24) [Golgi] => 0.942262 inositol-P-ceramide backbone [Golgi] + 0.284483 C18:0 chain [cytoplasm] + 0.368644 C24:0 chain [cytoplasm]

728. IPC transport
   inositol-P-ceramide D (C24) [Golgi] <=> inositol-P-ceramide D (C24) [endoplasmic reticulum]

729. IPC synthase (PI (1-16:0, 2-16:1) ceramide-4 (C26))
   ceramide-4 (C26) [Golgi] + 1-phosphatidyl-1D-myo-inositol (1-16:0, 2-16:1) [Golgi membrane] => inositol-P-ceramide D (C26) [Golgi] + diglyceride (1-16:0, 2-16:1) [Golgi membrane]
   Genes: KEI1 and AUR1

730. inositol-P-ceramide D (C26) [Golgi] SLIME rxn
   inositol-P-ceramide D (C26) [Golgi] => 0.970316 inositol-P-ceramide backbone [Golgi] + 0.284483 C18:0 chain [cytoplasm] + 0.396698 C26:0 chain [cytoplasm]

731. IPC transport
   inositol-P-ceramide D (C26) [Golgi] <=> inositol-P-ceramide D (C26) [endoplasmic reticulum]

732. 1-phosphatidyl-1D-myo-inositol (1-16:0, 2-16:1) transport, ER membrane-vacuolar membrane
   1-phosphatidyl-1D-myo-inositol (1-16:0, 2-16:1) [endoplasmic reticulum membrane] <=> 1-phosphatidyl-1D-myo-inositol (1-16:0, 2-16:1) [vacuolar membrane]

733. 1-phosphatidyl-1D-myo-inositol (1-16:0, 2-16:1) transport, ER membrane-cell envelope
   1-phosphatidyl-1D-myo-inositol (1-16:0, 2-16:1) [endoplasmic reticulum membrane] <=> 1-phosphatidyl-1D-myo-inositol (1-16:0, 2-16:1) [cell envelope]

734. 1-phosphatidyl-1D-myo-inositol (1-16:0, 2-16:1) transport, ER membrane-nucleus
   1-phosphatidyl-1D-myo-inositol (1-16:0, 2-16:1) [endoplasmic reticulum membrane] <=> 1-phosphatidyl-1D-myo-inositol (1-16:0, 2-16:1) [nucleus]

735. 1-phosphatidyl-1D-myo-inositol (1-16:1, 2-16:1) transport, cytoplasm-ER membrane
   1-phosphatidyl-1D-myo-inositol (1-16:1, 2-16:1) [cytoplasm] <=> 1-phosphatidyl-1D-myo-inositol (1-16:1, 2-16:1) [endoplasmic reticulum membrane]

736. 1-phosphatidyl-1D-myo-inositol (1-16:1, 2-16:1) transport, ER membrane-Golgi membrane
   1-phosphatidyl-1D-myo-inositol (1-16:1, 2-16:1) [endoplasmic reticulum membrane] <=> 1-phosphatidyl-1D-myo-inositol (1-16:1, 2-16:1) [Golgi membrane]

737. inositolphosphotransferase (PI (1-16:1, 2-16:1) MIPC-A (C24))
   mannosylinositol phosphorylceramide A (C24) [Golgi] + 1-phosphatidyl-1D-myo-inositol (1-16:1, 2-16:1) [Golgi membrane] => inositol phosphomannosylinositol phosphoceramide A (C24) [Golgi] + diglyceride (1-16:1, 2-16:1) [Golgi membrane]
   Genes: IPT1

738. inositolphosphotransferase (PI (1-16:1, 2-16:1) MIPC-A (C26))
   mannosylinositol phosphorylceramide A (C26) [Golgi] + 1-phosphatidyl-1D-myo-inositol (1-16:1, 2-16:1) [Golgi membrane] => inositol phosphomannosylinositol phosphoceramide A (C26) [Golgi] + diglyceride (1-16:1, 2-16:1) [Golgi membrane]
   Genes: IPT1

739. inositolphosphotransferase (PI (1-16:1, 2-16:1) MIPC-B' (C24))
   mannosylinositol phosphorylceramide B' (C24) [Golgi] + 1-phosphatidyl-1D-myo-inositol (1-16:1, 2-16:1) [Golgi membrane] => inositol phosphomannosylinositol phosphoceramide B' (C24) [Golgi] + diglyceride (1-16:1, 2-16:1) [Golgi membrane]
   Genes: IPT1

740. inositolphosphotransferase (PI (1-16:1, 2-16:1) MIPC-B' (C26))
   mannosylinositol phosphorylceramide B' (C26) [Golgi] + 1-phosphatidyl-1D-myo-inositol (1-16:1, 2-16:1) [Golgi membrane] => inositol phosphomannosylinositol phosphoceramide B' (C26) [Golgi] + diglyceride (1-16:1, 2-16:1) [Golgi membrane]
   Genes: IPT1

741. inositolphosphotransferase (PI (1-16:1, 2-16:1) MIPC-B (C24))
   mannosylinositol phosphorylceramide B (C24) [Golgi] + 1-phosphatidyl-1D-myo-inositol (1-16:1, 2-16:1) [Golgi membrane] => inositol phosphomannosylinositol phosphoceramide B (C24) [Golgi] + diglyceride (1-16:1, 2-16:1) [Golgi membrane]
   Genes: IPT1

742. inositolphosphotransferase (PI (1-16:1, 2-16:1) MIPC-B (C26))
   mannosylinositol phosphorylceramide B (C26) [Golgi] + 1-phosphatidyl-1D-myo-inositol (1-16:1, 2-16:1) [Golgi membrane] => inositol phosphomannosylinositol phosphoceramide B (C26) [Golgi] + diglyceride (1-16:1, 2-16:1) [Golgi membrane]
   Genes: IPT1

743. inositolphosphotransferase (PI (1-16:1, 2-16:1) MIPC-C (C24))
   mannosylinositol phosphorylceramide C (C24) [Golgi] + 1-phosphatidyl-1D-myo-inositol (1-16:1, 2-16:1) [Golgi membrane] => inositol phosphomannosylinositol phosphoceramide C (C24) [Golgi] + diglyceride (1-16:1, 2-16:1) [Golgi membrane]
   Genes: IPT1

744. inositolphosphotransferase (PI (1-16:1, 2-16:1) MIPC-C (C26))
   mannosylinositol phosphorylceramide C (C26) [Golgi] + 1-phosphatidyl-1D-myo-inositol (1-16:1, 2-16:1) [Golgi membrane] => inositol phosphomannosylinositol phosphoceramide C (C26) [Golgi] + diglyceride (1-16:1, 2-16:1) [Golgi membrane]
   Genes: IPT1

745. inositolphosphotransferase (PI (1-16:1, 2-16:1) MIPC-D (C24))
   mannosylinositol phosphorylceramide D (C24) [Golgi] + 1-phosphatidyl-1D-myo-inositol (1-16:1, 2-16:1) [Golgi membrane] => inositol phosphomannosylinositol phosphoceramide D (C24) [Golgi] + diglyceride (1-16:1, 2-16:1) [Golgi membrane]
   Genes: IPT1

746. inositolphosphotransferase (PI (1-16:1, 2-16:1) MIPC-D (C26))
   mannosylinositol phosphorylceramide D (C26) [Golgi] + 1-phosphatidyl-1D-myo-inositol (1-16:1, 2-16:1) [Golgi membrane] => inositol phosphomannosylinositol phosphoceramide D (C26) [Golgi] + diglyceride (1-16:1, 2-16:1) [Golgi membrane]
   Genes: IPT1

747. IPC synthase (PI (1-16:1, 2-16:1) ceramide-1 (C24))
   ceramide-1 (C24) [Golgi] + 1-phosphatidyl-1D-myo-inositol (1-16:1, 2-16:1) [Golgi membrane] => inositol-P-ceramide A (C24) [Golgi] + diglyceride (1-16:1, 2-16:1) [Golgi membrane]
   Genes: KEI1 and AUR1

748. IPC synthase (PI (1-16:1, 2-16:1) ceramide-1 (C26))
   ceramide-1 (C26) [Golgi] + 1-phosphatidyl-1D-myo-inositol (1-16:1, 2-16:1) [Golgi membrane] => inositol-P-ceramide A (C26) [Golgi] + diglyceride (1-16:1, 2-16:1) [Golgi membrane]
   Genes: KEI1 and AUR1

749. IPC synthase (PI (1-16:1, 2-16:1) ceramide-2 (C24))
   ceramide-2 (C24) [Golgi] + 1-phosphatidyl-1D-myo-inositol (1-16:1, 2-16:1) [Golgi membrane] => inositol-P-ceramide B (C24) [Golgi] + diglyceride (1-16:1, 2-16:1) [Golgi membrane]
   Genes: KEI1 and AUR1

750. IPC synthase (PI (1-16:1, 2-16:1) ceramide-2 (C26))
   ceramide-2 (C26) [Golgi] + 1-phosphatidyl-1D-myo-inositol (1-16:1, 2-16:1) [Golgi membrane] => inositol-P-ceramide B (C26) [Golgi] + diglyceride (1-16:1, 2-16:1) [Golgi membrane]
   Genes: KEI1 and AUR1

751. IPC synthase (PI (1-16:1, 2-16:1) ceramide-4 (C24))
   ceramide-4 (C24) [Golgi] + 1-phosphatidyl-1D-myo-inositol (1-16:1, 2-16:1) [Golgi membrane] => inositol-P-ceramide D (C24) [Golgi] + diglyceride (1-16:1, 2-16:1) [Golgi membrane]
   Genes: KEI1 and AUR1

752. IPC synthase (PI (1-16:1, 2-16:1) ceramide-4 (C26))
   ceramide-4 (C26) [Golgi] + 1-phosphatidyl-1D-myo-inositol (1-16:1, 2-16:1) [Golgi membrane] => inositol-P-ceramide D (C26) [Golgi] + diglyceride (1-16:1, 2-16:1) [Golgi membrane]
   Genes: KEI1 and AUR1

753. 1-phosphatidyl-1D-myo-inositol (1-16:1, 2-16:1) transport, ER membrane-vacuolar membrane
   1-phosphatidyl-1D-myo-inositol (1-16:1, 2-16:1) [endoplasmic reticulum membrane] <=> 1-phosphatidyl-1D-myo-inositol (1-16:1, 2-16:1) [vacuolar membrane]

754. 1-phosphatidyl-1D-myo-inositol (1-16:1, 2-16:1) transport, ER membrane-cell envelope
   1-phosphatidyl-1D-myo-inositol (1-16:1, 2-16:1) [endoplasmic reticulum membrane] <=> 1-phosphatidyl-1D-myo-inositol (1-16:1, 2-16:1) [cell envelope]

755. 1-phosphatidyl-1D-myo-inositol (1-16:1, 2-16:1) transport, ER membrane-nucleus
   1-phosphatidyl-1D-myo-inositol (1-16:1, 2-16:1) [endoplasmic reticulum membrane] <=> 1-phosphatidyl-1D-myo-inositol (1-16:1, 2-16:1) [nucleus]

756. 1-phosphatidyl-1D-myo-inositol (1-18:0, 2-16:1) transport, cytoplasm-ER membrane
   1-phosphatidyl-1D-myo-inositol (1-18:0, 2-16:1) [cytoplasm] <=> 1-phosphatidyl-1D-myo-inositol (1-18:0, 2-16:1) [endoplasmic reticulum membrane]

757. 1-phosphatidyl-1D-myo-inositol (1-18:0, 2-16:1) transport, ER membrane-Golgi membrane
   1-phosphatidyl-1D-myo-inositol (1-18:0, 2-16:1) [endoplasmic reticulum membrane] <=> 1-phosphatidyl-1D-myo-inositol (1-18:0, 2-16:1) [Golgi membrane]

758. inositolphosphotransferase (PI (1-18:0, 2-16:1) MIPC-A (C24))
   mannosylinositol phosphorylceramide A (C24) [Golgi] + 1-phosphatidyl-1D-myo-inositol (1-18:0, 2-16:1) [Golgi membrane] => inositol phosphomannosylinositol phosphoceramide A (C24) [Golgi] + diglyceride (1-18:0, 2-16:1) [Golgi membrane]
   Genes: IPT1

759. inositolphosphotransferase (PI (1-18:0, 2-16:1) MIPC-A (C26))
   mannosylinositol phosphorylceramide A (C26) [Golgi] + 1-phosphatidyl-1D-myo-inositol (1-18:0, 2-16:1) [Golgi membrane] => inositol phosphomannosylinositol phosphoceramide A (C26) [Golgi] + diglyceride (1-18:0, 2-16:1) [Golgi membrane]
   Genes: IPT1

760. inositolphosphotransferase (PI (1-18:0, 2-16:1) MIPC-B' (C24))
   mannosylinositol phosphorylceramide B' (C24) [Golgi] + 1-phosphatidyl-1D-myo-inositol (1-18:0, 2-16:1) [Golgi membrane] => inositol phosphomannosylinositol phosphoceramide B' (C24) [Golgi] + diglyceride (1-18:0, 2-16:1) [Golgi membrane]
   Genes: IPT1

761. inositolphosphotransferase (PI (1-18:0, 2-16:1) MIPC-B' (C26))
   mannosylinositol phosphorylceramide B' (C26) [Golgi] + 1-phosphatidyl-1D-myo-inositol (1-18:0, 2-16:1) [Golgi membrane] => inositol phosphomannosylinositol phosphoceramide B' (C26) [Golgi] + diglyceride (1-18:0, 2-16:1) [Golgi membrane]
   Genes: IPT1

762. inositolphosphotransferase (PI (1-18:0, 2-16:1) MIPC-B (C24))
   mannosylinositol phosphorylceramide B (C24) [Golgi] + 1-phosphatidyl-1D-myo-inositol (1-18:0, 2-16:1) [Golgi membrane] => inositol phosphomannosylinositol phosphoceramide B (C24) [Golgi] + diglyceride (1-18:0, 2-16:1) [Golgi membrane]
   Genes: IPT1

763. inositolphosphotransferase (PI (1-18:0, 2-16:1) MIPC-B (C26))
   mannosylinositol phosphorylceramide B (C26) [Golgi] + 1-phosphatidyl-1D-myo-inositol (1-18:0, 2-16:1) [Golgi membrane] => inositol phosphomannosylinositol phosphoceramide B (C26) [Golgi] + diglyceride (1-18:0, 2-16:1) [Golgi membrane]
   Genes: IPT1

764. inositolphosphotransferase (PI (1-18:0, 2-16:1) MIPC-C (C24))
   mannosylinositol phosphorylceramide C (C24) [Golgi] + 1-phosphatidyl-1D-myo-inositol (1-18:0, 2-16:1) [Golgi membrane] => inositol phosphomannosylinositol phosphoceramide C (C24) [Golgi] + diglyceride (1-18:0, 2-16:1) [Golgi membrane]
   Genes: IPT1

765. inositolphosphotransferase (PI (1-18:0, 2-16:1) MIPC-C (C26))
   mannosylinositol phosphorylceramide C (C26) [Golgi] + 1-phosphatidyl-1D-myo-inositol (1-18:0, 2-16:1) [Golgi membrane] => inositol phosphomannosylinositol phosphoceramide C (C26) [Golgi] + diglyceride (1-18:0, 2-16:1) [Golgi membrane]
   Genes: IPT1

766. inositolphosphotransferase (PI (1-18:0, 2-16:1) MIPC-D (C24))
   mannosylinositol phosphorylceramide D (C24) [Golgi] + 1-phosphatidyl-1D-myo-inositol (1-18:0, 2-16:1) [Golgi membrane] => inositol phosphomannosylinositol phosphoceramide D (C24) [Golgi] + diglyceride (1-18:0, 2-16:1) [Golgi membrane]
   Genes: IPT1

767. inositolphosphotransferase (PI (1-18:0, 2-16:1) MIPC-D (C26))
   mannosylinositol phosphorylceramide D (C26) [Golgi] + 1-phosphatidyl-1D-myo-inositol (1-18:0, 2-16:1) [Golgi membrane] => inositol phosphomannosylinositol phosphoceramide D (C26) [Golgi] + diglyceride (1-18:0, 2-16:1) [Golgi membrane]
   Genes: IPT1

768. IPC synthase (PI (1-18:0, 2-16:1) ceramide-1 (C24))
   ceramide-1 (C24) [Golgi] + 1-phosphatidyl-1D-myo-inositol (1-18:0, 2-16:1) [Golgi membrane] => inositol-P-ceramide A (C24) [Golgi] + diglyceride (1-18:0, 2-16:1) [Golgi membrane]
   Genes: KEI1 and AUR1

769. IPC synthase (PI (1-18:0, 2-16:1) ceramide-1 (C26))
   ceramide-1 (C26) [Golgi] + 1-phosphatidyl-1D-myo-inositol (1-18:0, 2-16:1) [Golgi membrane] => inositol-P-ceramide A (C26) [Golgi] + diglyceride (1-18:0, 2-16:1) [Golgi membrane]
   Genes: KEI1 and AUR1

770. IPC synthase (PI (1-18:0, 2-16:1) ceramide-2 (C24))
   ceramide-2 (C24) [Golgi] + 1-phosphatidyl-1D-myo-inositol (1-18:0, 2-16:1) [Golgi membrane] => inositol-P-ceramide B (C24) [Golgi] + diglyceride (1-18:0, 2-16:1) [Golgi membrane]
   Genes: KEI1 and AUR1

771. IPC synthase (PI (1-18:0, 2-16:1) ceramide-2 (C26))
   ceramide-2 (C26) [Golgi] + 1-phosphatidyl-1D-myo-inositol (1-18:0, 2-16:1) [Golgi membrane] => inositol-P-ceramide B (C26) [Golgi] + diglyceride (1-18:0, 2-16:1) [Golgi membrane]
   Genes: KEI1 and AUR1